thiazole component of thiamine diphosphate biosynthesis I in an organism or community that the file does not name
Subsystem of GCA_042849935.1 (dienerlab/2026_strain_course), a genome-scale metabolic model of an organism or community that the file does not name. It holds 5 reactions and 5 genes.

- H+ + Pyruvate + Glyceraldehyde3-phosphate → CO2 + 1-deoxy-D-xylulose5-phosphate in the cytosol. 1-Deoxy-D-xylulose-5-phosphate pyruvate-lyase (carboxylating) (EC 2.2.1.7), encoded by BAABZL010000001_1_1740. KEGG R05636; MetaNetX MNXR97831.
- 1-deoxy-D-xylulose5-phosphate + C-terminal Gly-NH-CH(2)-C(O)SH residue + Iminoglycine → 2 H2O + (2R,5Z)-4-methyl-5-[2-(phosphonatooxy)ethylidene]-2,5-dihydro-1,3-thiazole-2-carboxylate + C-terminal Gly-Gly residue in the cytosol. thiazole synthase (EC 2.8.1.10), encoded by BAABZL010000001_1_4017.
- NADPH + S-Adenosyl-L-methionine + L-Tyrosine → H+ + NADP + L-Methionine + p-Cresol + 5'-Deoxyadenosine + Iminoglycine in the cytosol. 2-iminoacetate synthase (EC 4.1.99.19), encoded by BAABZL010000001_1_4018.
- L-Cysteine + a [ThiI sulfur-carrier protein]-L-cysteine → L-Alanine + a ThiI persulfide in the cytosol. RXN-9787 (EC 2.8.1.7), encoded by BAABZL010000001_1_1535 or BAABZL010000001_1_3799.
- 2 Reducedferredoxin + a ThiI persulfide + Adenylated-ThiS-Proteins → AMP + 2 Oxidizedferredoxin + a [ThiI sulfur-carrier protein]-L-cysteine + C-terminal Gly-NH-CH(2)-C(O)SH residue in the cytosol. RXN-9788 (EC 2.8.1.7), encoded by BAABZL010000001_1_1535 or BAABZL010000001_1_3799.

Genes: BAABZL010000001_1_1740, BAABZL010000001_1_1535, BAABZL010000001_1_3799, BAABZL010000001_1_4017, BAABZL010000001_1_4018